One subsystem of Th1_SpecificModel_matlab (HelikarLab/COMO), a genome-scale metabolic model of Homo sapiens: 14 reactions and 17 genes.

1. D Fructose 1 phosphate D glyceraldehyde 3 phosphate lyase, EC 4.1.2.13
   D-Fructose 1-Phosphate <=> Dihydroxyacetone Phosphate + D-Glyceraldehyde  (cytoplasm)
   Genes: ALDOA or ALDOB or ALDOC

2. Triokinase, EC 2.7.1.28
   Adenosine Triphosphate + D-Glyceraldehyde => Adenosine Diphosphate + Glyceraldehyde 3-Phosphate + Proton  (cytoplasm)

3. Hexokinase (D-mannose:ATP), EC 2.7.1.7
   Adenosine Triphosphate + D-Mannose => Adenosine Diphosphate + Proton + D-Mannose 6-Phosphate  (cytoplasm)
   Genes: HK1 or GCK or HK2 or HK3 or HKDC1
   Evidence: PMID 4557975
   Note: D-Glucose, D-mannose, D-fructose, sorbitol and D-glucosamine can act as acceptors; ITP and dATP can act as donors. The liver isoenzyme has sometimes been called glucokinase. also active in ecoli PMID: 4557975

4. Mannose-1-phosphate guanylyltransferase (GDP), EC 2.7.7.22
   Guanosine-5'-Diphosphate + Proton + D-Mannose 1-Phosphate => Guanosine-Diphosphate-Alpha-D-Mannose + Orthophosphate  (cytoplasm)
   Genes: GMPPA or GMPPB

5. r0208, EC 2.7.7.13
   Guanosine-5'-Triphosphate + Proton + D-Mannose 1-Phosphate => Guanosine-Diphosphate-Alpha-D-Mannose + Diphosphate  (cytoplasm)
   Genes: GMPPA or GMPPB

6. Glycolysis / Glyconeogenesis EC:2.7.1.1
   Iinosine-5'-Triphosphate + D-Mannose => Proton + Inosine-5'-Diphosphate + D-Mannose 6-Phosphate  (cytoplasm)
   Genes: HK1 or HK2 or HK3

7. Glycolysis / Glyconeogenesis EC:2.7.1.1
   Deoxyadenosine Triphosphate + D-Mannose => Deoxyadenosine Diphosphate + Proton + D-Mannose 6-Phosphate  (cytoplasm)
   Genes: HK1 or HK2 or HK3

8. Aldehyde Reductase, EC 1.1.1.21
   Nicotinamide Adenine Dinucleotide + D-Sorbitol <=> D-Glucose + Proton + Nicotinamide Adenine Dinucleotide - Reduced  (cytoplasm)
   Note: IT - fixed proton

9. D sorbitol dehydrogenase  D fructose producing, EC 1.1.1.14
   Nicotinamide Adenine Dinucleotide + D-Sorbitol => D-Fructose + Proton + Nicotinamide Adenine Dinucleotide - Reduced  (cytoplasm)
   Genes: SORD

10. Hexokinase (D-fructose:ATP), EC 2.7.1.1
   Adenosine Triphosphate + D-Fructose => Adenosine Diphosphate + D-Fructose 6-Phosphate + Proton  (cytoplasm)
   Genes: GCK or HK1 or HK3 or HK2 or HKDC1
   Note: D-Glucose, D-mannose, D-fructose, sorbitol and D-glucosamine can act as acceptors; ITP and dATP can act as donors. The liver isoenzyme has sometimes been called glucokinase. Same as 2.7.1.4

11. 6 phosphofructo 2 kinase, EC 2.7.1.105
   Adenosine Triphosphate + D-Fructose 6-Phosphate => Adenosine Diphosphate + Beta-D-Fructofuranose 2,6-Bisphosphate + Proton  (cytoplasm)
   Genes: PFKFB4 or PFKFB1 or PFKFB3 or PFKFB2

12. Fructose 2 6 bisphosphate 2 phosphatase, EC 3.1.3.46
   Beta-D-Fructofuranose 2,6-Bisphosphate + Water => D-Fructose 6-Phosphate + Orthophosphate  (cytoplasm)
   Genes: FBP1 or PFKFB4 or PFKFB1 or PFKFB3 or PFKFB2 or FBP2

13. Glycolysis / Glyconeogenesis EC:2.7.1.1
   D-Fructose + Iinosine-5'-Triphosphate => D-Fructose 6-Phosphate + Proton + Inosine-5'-Diphosphate  (cytoplasm)
   Genes: HK1 or HK2 or HK3

14. Glycolysis / Glyconeogenesis EC:2.7.1.1
   Deoxyadenosine Triphosphate + D-Fructose => Deoxyadenosine Diphosphate + D-Fructose 6-Phosphate + Proton  (cytoplasm)
   Genes: HK1 or HK2 or HK3

Genes: ALDOA, ALDOB, ALDOC, FBP1, PFKFB4, PFKFB1, PFKFB3, PFKFB2, FBP2, HK1, GCK, HK2, HK3, HKDC1, GMPPA, GMPPB, SORD

Subsystem: Fructose and mannose metabolism